A KEGG organism pathway
Organism: Salmonella enterica subsp. enterica serovar Cubana (Prokaryotes > Bacteria > Enterobacteria > Salmonella)
Genes are placed on KEGG's reference pathway by orthology. The organism may not use every step.

Reaction sequence 1:
1. Sulfate => Adenylyl sulfate. ATP + Sulfate <=> Diphosphate + Adenylyl sulfate (R00529, EC 2.7.7.4). Catalysed by sulfate adenylyltransferase subunit 1: cysN (CFSAN002050_20985); sulfate adenylyltransferase subunit 2: CFSAN002050_20990.
2. Adenylyl sulfate => 3'-Phosphoadenylyl sulfate. ATP + Adenylyl sulfate <=> ADP + 3'-Phosphoadenylyl sulfate (R00509, EC 2.7.1.25). Catalysed by adenylylsulfate kinase: CFSAN002050_20980.
3. 3'-Phosphoadenylyl sulfate => Sulfite. Thioredoxin + 3'-Phosphoadenylyl sulfate <=> Thioredoxin disulfide + Sulfite + Adenosine 3',5'-bisphosphate (R02021, EC 1.8.4.8). Catalysed by phosphoadenosine phosphosulfate reductase: CFSAN002050_21055.
4. Sulfite => Hydrogen sulfide. Hydrogen sulfide + 3 NADP+ + 3 H2O <=> Sulfite + 3 NADPH + 3 H+ (R00858, EC 1.8.1.2). Catalysed by sulfite reductase (NADPH) flavoprotein alpha-component: CFSAN002050_01045, cysJ (CFSAN002050_21065); sulfite reductase (NADPH) hemoprotein beta-component: CFSAN002050_21060.

Further reactions:
- Hydrogen sulfide => L-Cysteine. O-Acetyl-L-serine + Hydrogen sulfide <=> L-Cysteine + Acetate (R00897, EC 2.5.1.47). Catalysed by cysteine synthase: CFSAN002050_08900, CFSAN002050_19090.
- Links Tetrathionate and Thiosulfate. Tetrathionate + 2 e- <=> 2 Thiosulfate (R10150). Catalysed by tetrathionate reductase subunit A: CFSAN002050_13310; tetrathionate reductase subunit B: CFSAN002050_13320; tetrathionate reductase subunit C: CFSAN002050_13315.

Name of this pathway: Sulfur cycle - Salmonella enterica subsp. enterica serovar Cubana
KEGG pathway seec01320
Class: Pathway map

Modules complete in this genome:
- Cysteine biosynthesis, serine => cysteine (M00021)
- Assimilatory sulfate reduction, sulfate => H2S (M00176)
